One subsystem of EL (cumbof/muODE), a genome-scale metabolic model of an organism or community that the file does not name: 6 reactions and 4 genes.

1. Glycolate:NAD+ oxidoreductase, EC 1.1.1.29
   NAD + Glycolate → H+ + Glyoxalate + NADH  (cytosol)
   Genes: CP001726_1_2571

2. D-Glycerate:NAD+ 2-oxidoreductase, EC 1.1.1.29
   NAD + Glycerate ⇌ H+ + NADH + Hydroxypyruvate  (cytosol)
   Genes: CP001726_1_1869 or CP001726_1_2571

3. 2-Phospho-D-glycerate 2,3-phosphomutase, EC 5.4.2.12
   2-Phospho-D-glycerate ⇌ 3-Phosphoglycerate  (cytosol)
   Genes: CP001726_1_1773

4. 5,10-Methylenetetrahydrofolate:glycine hydroxymethyltransferase, EC 2.1.2.1
   H2O + Glycine + 5-10-Methylenetetrahydrofolate ⇌ L-Serine + Tetrahydrofolate  (cytosol)
   Genes: CP001726_1_1034

5. 5,10-methylenetetrahydromethanopterin:glycine hydroxymethyltransferase, EC 2.1.2.1
   L-Serine + H4MPT → H2O + Glycine + 5,10-Methylenetetrahydromethanopterin  (cytosol)
   Genes: CP001726_1_1034 Closed in the default model.

6. glycine synthase, EC 1.8.1.4
   NAD + Glycine + Tetrahydrofolate → CO2 + NH3 + NADH + 5-10-Methylenetetrahydrofolate  (cytosol)

Genes: CP001726_1_2571, CP001726_1_1034, CP001726_1_1869, CP001726_1_1773

Subsystem: photorespiration II